Cardiolipin Biosynthesis CL(15:1(9Z)/15:1(9Z)/18:1(11Z)/24:1(11Z)) (PW012294)

Organism: Saccharomyces cerevisiae S288C
Source: YMDB

Proteins:
Probable 1-acyl-sn-glycerol-3-phosphate acyltransferase (SLC1, YDL052C, P33333); Glycerol-3-phosphate O-acyltransferase 1 (GPT1, YBL011W, P32784); Glycerol-3-phosphate O-acyltransferase 2 (GPT2, YKR067W, P36148); Lysophospholipid acyltransferase (ALE1, YOR175C, Q08548); CDP-diacylglycerol--glycerol-3-phosphate 3-phosphatidyltransferase (PGS1, YCL004W, P25578); Phosphatidate cytidylyltransferase (CDS1, YBR029C, P38221); Cardiolipin synthase (CRD1, YDL142C, Q07560); Lipase 5 (TGL5, YOR081C, Q12043); Lipase 4 (TGL4, YKR089C, P36165); Phosphatidylglycerophosphatase GEP4, mitochondrial (GEP4, YHR100C, P38812); Taz1p (N1NWI7); Cld1p (N1P9W4); Mitochondrial distribution and morphology protein 35 (MDM35, YKL053C-A, O60200); Mitochondrial distribution and morphology protein 10 (MDM10, YAL010C, P18409); Maintenance of mitochondrial morphology protein 1 (MMM1, YLL006W, P41800); Mitochondrial distribution and morphology protein 34 (MDM34, YGL219C, P53083); Phosphatidate cytidylyltransferase, mitochondrial (TAM41, YGR046W, P53230); Protein UPS1, mitochondrial (UPS1, YLR193C, Q05776); Lysophosphatidic acid:oleoyl-CoA acyltransferase 1 (LOA1, YPR139C, Q06508); Mitochondrial distribution and morphology protein 12 (MDM12, YOL009C, Q92328)

Metabolites:
Coenzyme A; Glycerol 3-phosphate; Pyrophosphate; LPA(16:0/0:0); Cytidine triphosphate; Palmityl-CoA; Dihydroxyacetone phosphate; Cytidine monophosphate; NADPH; NADP; hexadec-2-enoyl-CoA; palmitoyl-CoA; hydron; water; phosphate; PA(16:0/16:1(9Z)); CL(15:1(9Z)/15:1(9Z)/18:1(11Z)/24:1(11Z)); 1-MLCL(0:0/16:0/16:0/16:0); 2-MLCL(16:0/16:0/16:0/0:0); CDP-DG(15:1(9Z)/15:1(9Z)); CDP-DG(18:1(11Z)/24:1(11Z)); PA(15:1(9Z)/15:1(9Z)); PGP(15:1(9Z)/15:1(9Z)); PG(15:1(9Z)/15:1(9Z)); Glycerone phosphate

Reactions of these enzymes among the pathway's metabolites:
1. PA(15:1(9Z)/15:1(9Z)) + Hydrogen Ion + Cytidine triphosphate => Pyrophosphate + CDP-DG(15:1(9Z)/15:1(9Z)); enzyme: Phosphatidate cytidylyltransferase (CDS1), Phosphatidate cytidylyltransferase, mitochondrial (TAM41)
2. CDP-DG(15:1(9Z)/15:1(9Z)) + Glycerol 3-phosphate => PGP(15:1(9Z)/15:1(9Z)) + Hydrogen Ion + Cytidine monophosphate; enzyme: CDP-diacylglycerol--glycerol-3-phosphate 3-phosphatidyltransferase (PGS1)
3. PGP(15:1(9Z)/15:1(9Z)) + Water => Phosphate + PG(15:1(9Z)/15:1(9Z)); enzyme: Phosphatidylglycerophosphatase GEP4, mitochondrial (GEP4)
4. PG(15:1(9Z)/15:1(9Z)) + CDP-DG(18:1(11Z)/24:1(11Z)) => Cytidine monophosphate + Hydrogen Ion + CL(15:1(9Z)/15:1(9Z)/18:1(11Z)/24:1(11Z)); enzyme: Cardiolipin synthase (CRD1)
5. CL(15:1(9Z)/15:1(9Z)/18:1(11Z)/24:1(11Z)) => 1-MLCL(0:0/16:0/16:0/16:0); enzyme: Cld1p (N1P9W4)
6. 2-MLCL(16:0/16:0/16:0/0:0) => CL(15:1(9Z)/15:1(9Z)/18:1(11Z)/24:1(11Z)); enzyme: Taz1p (N1NWI7)